AGORA2 Mycobacterium avium subsp paratuberculosis JQ6: Fructose and mannose metabolism
Organism: Mycobacterium avium subsp paratuberculosis JQ6
14 reactions and 23 genes.
Reactions are grouped by the subsystem they have in other AGORA2 strains.

reaction | equation | compartment | EC | gene rule | PMID
D-Fructose 2-phosphate phosphatase | beta-D-Fructose 2-phosphate + H2O ⇌ D-Fructose + H+ + phosphate | cytoplasm | - | WP_042908602.1 | -
Ketohexokinase | ATP + D-Fructose → ADP + D-Fructose 1-phosphate + H+ | cytoplasm | 2.7.1.3 | IC39_RS15810 | -
D-mannitol dehydrogenase | D-Mannitol + NAD+ ⇌ D-Fructose + H+ + NADH | cytoplasm | 1.1.1.67, 1.1.1.11 | IC39_RS08835 or IC39_RS03710 or WP_016705550.1 | -
xylose isomerase | D-glucose ⇌ D-Fructose | cytoplasm | 5.3.1.5 | IC39_RS03635 or WP_003872837.1 | -
ATP:erythritol 4-phosphotransferase | ATP + Erythritol ⇌ ADP + D-Erythritol 4-phosphate | cytoplasm | - | WP_042908475.1 or IC39_RS06180 | -
GDP-D-Mannose Dehydratase | GDP-alpha-D-mannose(2-) → GDP-4-dehydro-6-deoxy-alpha-D-mannose(2-) + H2O | cytoplasm | 4.2.1.47 | WP_003876139.1 or IC39_RS19505 | -
GDP-L-Fucose Synthase | GDP-4-dehydro-6-deoxy-alpha-D-mannose(2-) + H+ + NADPH → GDP-L-fucose(2-) + NADP+ | cytoplasm | 1.1.1.271 | IC39_RS19510 | -
mannitol:NAD+ 1-oxidoreductase | D-Mannitol + NAD+ ⇌ H+ + D-Mannose + NADH | cytoplasm | - | WP_042908554.1 or WP_003872850.1 | -
Phosphomannomutase | D-Mannose 1-phosphate ⇌ D-Mannose 6-phosphate | cytoplasm | 5.4.2.8 | IC39_RS11860 | -
Mannose-6-Phosphate Isomerase | D-Mannose 6-phosphate ⇌ D-Fructose 6-phosphate | cytoplasm | 5.3.1.8 | IC39_RS11865 or WP_003874557.1 | -
ADP:D-fructose-6-phosphate 1-phosphotransferase | ADP + D-Fructose 6-phosphate ⇌ AMP + D-Fructose 1,6-bisphosphate + H+ | cytoplasm | - | WP_003872272.1 or IC39_RS11185 or WP_042908610.1 | -
D-Fructose-6-phosphate D-erythrose-4-phosphate-lyase | D-Fructose 6-phosphate + phosphate → Acetyl phosphate + D-Erythrose 4-phosphate + H2O | cytoplasm | 4.1.2.22 | IC39_RS21465 | -
Rhamnulose-1-phosphate aldolase | L-Rhamnulose 1-phosphate ⇌ Dihydroxyacetone phosphate + (S)-lactaldehyde | cytoplasm | 4.1.2.19 | IC39_RS21465 | -
D-Sorbitol Dehydrogenase (D-Fructose Producing) | NAD+ + D-glucitol → D-Fructose + H+ + NADH | cytoplasm | 1.1.1.14, 1.1.1.15 | IC39_RS05715 or IC39_RS12075 | -

Genes: WP_003872272.1, IC39_RS11185, WP_042908610.1, WP_042908602.1, WP_042908475.1, IC39_RS06180, IC39_RS21465, IC39_RS19510, WP_003876139.1, IC39_RS19505, IC39_RS15810, IC39_RS11865, WP_003874557.1, IC39_RS08835, IC39_RS03710, WP_016705550.1, WP_042908554.1, WP_003872850.1, IC39_RS11860, IC39_RS05715, IC39_RS12075, IC39_RS03635, WP_003872837.1